CDP-diacylglycerol biosynthesis III in an organism or community that the file does not name
Subsystem of filtered-Reactions.tbl (DriesClose/Validation-PaRMMoSaHN), a genome-scale metabolic model of an organism or community that the file does not name. It holds 17 reactions and 2 genes.

- H+ + NADH + Glycerone-phosphate => NAD + Glycerol-3-phosphate in the cytosol. sn-Glycerol-3-phosphate:NAD+ 2-oxidoreductase (EC 1.1.1.8), encoded by EABAIN_07195.
- H+ + NADPH + Glycerone-phosphate => NADP + Glycerol-3-phosphate in the cytosol. sn-Glycerol-3-phosphate:NADP+ 2-oxidoreductase (EC 1.1.1.94), encoded by EABAIN_07195.
- CTP + 1,2-diacyl-sn-glycerol 3-phosphate <=> PPi + H+ + CDP-diacylglycerol in the cytosol. CTP:phosphatidate cytidyltransferase (EC 2.7.7.41), encoded by EABAIN_11735.
- CTP + 1,2-didodecanoyl-sn-glycerol 3-phosphate => PPi + H+ + CDP-1,2-didodecanoylglycerol in the cytosol. CDP-diacylglycerol synthetase (n-C12:0) (EC 2.7.7.41), encoded by EABAIN_11735.
- CTP + 1,2-ditetradecanoyl-sn-glycerol 3-phosphate => PPi + H+ + CDP-1,2-ditetradecanoylglycerol in the cytosol. CDP-diacylglycerol synthetase (n-C14:0) (EC 2.7.7.41), encoded by EABAIN_11735.
- CTP + 1,2-ditetradec-7-enoyl-sn-glycerol 3-phosphate => PPi + H+ + CDP-1,2-ditetradec-7-enoylglycerol in the cytosol. CDP-diacylglycerol synthetase (n-C14:1) (EC 2.7.7.41), encoded by EABAIN_11735.
- CTP + 1,2-dihexadecanoyl-sn-glycerol 3-phosphate => PPi + H+ + CDP-1,2-dihexadecanoylglycerol in the cytosol. CDP-diacylglycerol synthetase (n-C16:0) (EC 2.7.7.41), encoded by EABAIN_11735.
- CTP + 1,2-dihexadec-9-enoyl-sn-glycerol 3-phosphate => PPi + H+ + CDP-1,2-dihexadec-9-enoylglycerol in the cytosol. CDP-diacylglycerol synthetase (n-C16:1) (EC 2.7.7.41), encoded by EABAIN_11735.
- CTP + 1,2-dioctadecanoyl-sn-glycerol 3-phosphate => PPi + H+ + CDP-1,2-dioctadecanoylglycerol in the cytosol. CDP-diacylglycerol synthetase (n-C18:0) (EC 2.7.7.41), encoded by EABAIN_11735.
- CTP + 1,2-dioctadec-11-enoyl-sn-glycerol 3-phosphate => PPi + H+ + CDP-1,2-dioctadec-11-enoylglycerol in the cytosol. CDP-diacylglycerol synthetase (n-C18:1) (EC 2.7.7.41), encoded by EABAIN_11735.
- CTP + 1,2-diisoheptadecanoyl-sn-glycerol 3-phosphate <=> PPi + H+ + CDP-1,2-diisoheptadecanoylglycerol in the cytosol. isoheptadecanoyl-phosphatidate cytidylyltransferase (EC 2.7.7.41), encoded by EABAIN_11735.
- CTP + 1,2-dianteisoheptadecanoyl-sn-glycerol 3-phosphate <=> PPi + H+ + CDP-1,2-dianteisoheptadecanoylglycerol in the cytosol. anteisoheptadecanoyl-phosphatidate cytidylyltransferase (EC 2.7.7.41), encoded by EABAIN_11735.
- CTP + 1,2-diisotetradecanoyl-sn-glycerol 3-phosphate <=> PPi + H+ + CDP-1,2-diisotetradecanoylglycerol in the cytosol. isotetradecanoyl-phosphatidate cytidylyltransferase (EC 2.7.7.41), encoded by EABAIN_11735.
- CTP + 1,2-diisopentadecanoyl-sn-glycerol 3-phosphate <=> PPi + H+ + CDP-1,2-diisopentadecanoylglycerol in the cytosol. isopentadecanoyl-phosphatidate cytidylyltransferase (EC 2.7.7.41), encoded by EABAIN_11735.
- CTP + 1,2-dianteisopentadecanoyl-sn-glycerol 3-phosphate <=> PPi + H+ + CDP-1,2-dianteisopentadecanoylglycerol in the cytosol. anteisopentadecanoyl-phosphatidate cytidylyltransferase (EC 2.7.7.41), encoded by EABAIN_11735.
- CTP + 1,2-diisohexadecanoyl-sn-glycerol 3-phosphate <=> PPi + H+ + CDP-1,2-diisohexadecanoylglycerol in the cytosol. isohexadecanoyl-phosphatidate cytidylyltransferase (EC 2.7.7.41), encoded by EABAIN_11735.
- CTP + 2-O-(3’-hydroxy)geranyl-3-O-geranyl-sn-glycerol => PPi + CDP-2-O-(3’-hydroxy)geranyl-3-O-geranyl-sn-glycerol in the cytosol. CDP-2-O-(3'-hydroxy)geranyl-3-O-geranyl-sn-glycerol synthase (EC 2.7.7.41), encoded by EABAIN_11735.

Genes: EABAIN_07195, EABAIN_11735